peptidoglycan recycling I in an organism or community that the file does not name
Subsystem of output_pathwaytools_LF82 (PaulineGHG/aucomana), a genome-scale metabolic model of an organism or community that the file does not name. It holds 7 reactions and 7 genes.

- N-acetyl-β-D-glucosamine-1,6-anhydro-N-acetyl-β-D-muramate + H2O → N-acetyl-β-D-glucosamine + 1,6-anhydro-N-acetyl-β-muramate in the cytosol. Beta-hexosaminidase, encoded by LF82_1445.
- 1,6-anhydro-N-acetyl-β-muramate + ATP + H2O → H+ + N-acetyl-D-muramate 6-phosphate + ADP in the cytosol. Anhydro-N-acetylmuramic acid kinase, encoded by LF82_0092.
- N-acetyl-D-muramate 6-phosphate + H2O ⇌ N-acetyl-D-glucosamine 6-phosphate + (R)-lactate in the cytosol. N-acetylmuramic acid 6-phosphate etherase, encoded by LF82_1424.
- N-acetyl-D-glucosamine 6-phosphate + H2O → D-glucosamine 6-phosphate + acetate in the cytosol. N-acetylglucosamine-6-phosphate deacetylase, encoded by LF82_1439.
- D-glucosamine 6-phosphate ⇌ α-D-glucosamine 1-phosphate in the cytosol. Phosphoglucosamine mutase, encoded by LF82_0843.
- L-alanyl-γ-D-glutamyl-meso-2,6-diaminopimeloyl-D-alanine + H2O → L-alanyl-γ-D-glutamyl-meso-diaminopimelate + D-alanine in the cytosol. Muramoyltetrapeptide carboxypeptidase, encoded by LF82_1171.
- UDP-N-acetyl-α-D-glucosamine + phosphoenolpyruvate → UDP-N-acetyl-α-D-glucosamine-enolpyruvate + phosphate in the cytosol. UDP-N-acetylglucosamine 1-carboxyvinyltransferase, encoded by LF82_1415.

Genes: LF82_0843, LF82_1439, LF82_0092, LF82_1424, LF82_1445, LF82_1171, LF82_1415